Sulfur cycle - Psilocybe cubensis (magic mushroom)
KEGG pathway pcub01320
Organism: Psilocybe cubensis (magic mushroom) (Eukaryotes > Fungi > Basidiomycetes > Agaricomycetes)
Projected from a reference pathway through KEGG orthologs, so not all of it need apply to this organism.
Only part of this genome's gene assignments is listed here.
Class: Pathway map

[Assimilatory sulfate reduction, sulfate => H2S (module M00176, partly present)]
Step 1: Sulfate => Adenylyl sulfate. ATP + Sulfate <=> Diphosphate + Adenylyl sulfate (R00529, EC 2.7.7.4). Catalysed by sulfate adenylyltransferase: JR316_0002094.
Step 2: Adenylyl sulfate => 3'-Phosphoadenylyl sulfate. ATP + Adenylyl sulfate <=> ADP + 3'-Phosphoadenylyl sulfate (R00509, EC 2.7.1.25). Catalysed by adenylylsulfate kinase: JR316_0002233.
Step 3: 3'-Phosphoadenylyl sulfate => Sulfite. Thioredoxin + 3'-Phosphoadenylyl sulfate <=> Thioredoxin disulfide + Sulfite + Adenosine 3',5'-bisphosphate (R02021, EC 1.8.4.8). Catalysed by phosphoadenosine phosphosulfate reductase: JR316_0004350.
Step 4: Sulfite => Hydrogen sulfide. Hydrogen sulfide + 3 NADP+ + 3 H2O <=> Sulfite + 3 NADPH + 3 H+ (R00858, EC 1.8.1.2). Catalysed by sulfite reductase (NADPH) hemoprotein beta-component: JR316_0008268.

[Further reactions]
  Hydrogen sulfide => L-Cysteine. O-Acetyl-L-serine + Hydrogen sulfide <=> L-Cysteine + Acetate (R00897, EC 2.5.1.47). Catalysed by cysteine synthase: JR316_0002252, JR316_0002435; O-acetylhomoserine/O-acetylserine sulfhydrylase: JR316_0012334.
